Tetrahydrobiopterin metabolism in Klebsiella pneumoniae VAKPC254
Subsystem of AGORA2 Klebsiella pneumoniae VAKPC254, a genome-scale metabolic model of Klebsiella pneumoniae VAKPC254, version 2.01. It holds 3 reactions and 2 genes.
Reactions are grouped by the subsystem they have in other AGORA2 strains.

1. 6, 7-Dihydropteridine Reductase, EC 1.5.1.34
   6,7-dihydrobiopterin + H+ + NADH => NAD+ + 5,6,7,8-tetrahydrobiopterin  (cytoplasm)
   Genes: HK37_RS12430
   MetaNetX MNXR97436

2. GTP Cyclohydrolase I, EC 3.5.4.16
   GTP + H2O => 7,8-dihydroneopterin 3-triphosphate(4-) + Formate + H+  (cytoplasm)
   Genes: 1284825.3.1907_1.peg
   Rhea 17476; KEGG R00424; MetaNetX MNXR100453

3. NADPH:6, 7-Dihydropteridine Oxidoreductase Ec:1.5.1.34
   6,7-dihydrobiopterin + H+ + NADPH => NADP+ + 5,6,7,8-tetrahydrobiopterin  (cytoplasm)
   Genes: HK37_RS12430
   MetaNetX MNXR105334